Unassigned in Pseudomonas stutzeri CCUG 29243
Subsystem of AGORA2 Pseudomonas stutzeri CCUG 29243, a genome-scale metabolic model of Pseudomonas stutzeri CCUG 29243, version 2.01. It holds 6 reactions and 6 genes.
Reactions are grouped by the subsystem they have in other AGORA2 strains.

1. Oxaloacetate Decarboxylase, EC 1.1.1.38, 1.1.1.40, 4.1.1.-, 4.1.1.3
   H+ + Oxaloacetate → CO2 + Pyruvate  (cytoplasm)
   Genes: A458_RS29095 or A458_RS29100
   KEGG R00219; MetaNetX MNXR102097

2. Propanoate:CoA ligase (AMP-forming) irreversible
   ATP + H+ + Propionate → Propinol adenylate + Diphosphate  (cytoplasm)
   Genes: A458_RS33925

3. Propinol Adenylate:Coa Ligase (AMP-Forming) Ec:6.2.1.17 Ec:6.2.1.1
   Propinol adenylate + CoA ⇌ AMP + H+ + Propanoyl-CoA  (cytoplasm)
   Genes: A458_RS33925
   MetaNetX MNXR5630

4. ATP:(R)-Glycerate 3-Phosphotransferase Ec:2.7.1.31
   ATP + D-glycerate → 3-Phospho-D-glycerate + ADP + H+  (cytoplasm)
   Genes: A458_RS26845
   MetaNetX MNXR2756

5. Isocitrate:NADP+ Oxidoreductase (Decarboxylating) Ec:1.1.1.42
   Isocitrate + NADP+ ⇌ oxalatosuccinate(3-) + H+ + NADPH  (cytoplasm)
   Genes: A458_RS31025 or A458_RS31030
   KEGG R01899; MetaNetX MNXR105340

6. Oxalosuccinate:NADP+ Oxidoreductase (Decarboxylating) Ec:1.1.1.42
   oxalatosuccinate(3-) + H+ → 2-Oxoglutarate + CO2  (cytoplasm)
   Genes: A458_RS31025 or A458_RS31030
   KEGG R00268; MetaNetX MNXR105305